One subsystem of AGORA2 Salmonella enterica subsp enterica serovar Enteritidis str 648904 3 6, a genome-scale metabolic model of Salmonella enterica subsp enterica serovar Enteritidis str 648904 3 6, version 2.01: 21 reactions and 19 genes.

1. acetyl-CoA C-acyltransferase (butanoyl-CoA) (r), EC 2.3.1.16
   Acetyl-CoA + Butanoyl-CoA <-> 3-Oxohexanoyl-CoA + CoA  (cytosol)
   Genes: (WP_000438783.1 or SEEE0436_RS35075 or WP_001248128.1 or SEEE0436_RS28080) or (WP_000665980.1 or SEEE0436_RS28080 or SEEE0436_RS44295 or SEEE0436_RS35075)
   MetaNetX MNXR343

2. acetyl-CoA C-acyltransferase (hexanoyl-CoA) (r), EC 2.3.1.16
   Acetyl-CoA + Hexanoyl-CoA (n-C6:0CoA) <-> 3-Oxooctanoyl-CoA + CoA  (cytosol)
   Genes: WP_000438783.1 or SEEE0436_RS35075 or SEEE0436_RS28080 or WP_001248128.1
   MetaNetX MNXR344

3. acetyl-CoA C-acyltransferase (octanoyl-CoA) (r), EC 2.3.1.16
   Acetyl-CoA + Octanoyl-CoA (n-C8:0CoA) <-> 3-Oxodecanoyl-CoA + CoA  (cytosol)
   Genes: SEEE0436_RS35075 or WP_000438783.1 or WP_001248128.1 or SEEE0436_RS28080
   MetaNetX MNXR345

4. acetyl-CoA C-acyltransferase (decanoyl-CoA) (r), EC 2.3.1.16
   Acetyl-CoA + Decanoyl-CoA (n-C10:0CoA) <-> 3-Oxododecanoyl-CoA + CoA  (cytosol)
   Genes: SEEE0436_RS28080 or WP_001248128.1 or WP_000438783.1 or SEEE0436_RS35075
   MetaNetX MNXR346

5. acetyl-CoA C-acyltransferase (dodecanoyl-CoA) (r), EC 2.3.1.16
   Acetyl-CoA + Dodecanoyl-CoA (n-C12:0CoA) <-> 3-Oxotetradecanoyl-CoA + CoA  (cytosol)
   Genes: WP_001248128.1 or SEEE0436_RS28080 or WP_000438783.1 or SEEE0436_RS35075
   MetaNetX MNXR347

6. acetyl-CoA C-acyltransferase (tetradecanoyl-CoA) (r), EC 2.3.1.16
   Acetyl-CoA + Tetradecanoyl-CoA (n-C14:0CoA) <-> 3-oxopalmitoyl-CoA(4-) + CoA  (cytosol)
   Genes: WP_000438783.1 or SEEE0436_RS35075 or SEEE0436_RS28080 or WP_001248128.1
   MetaNetX MNXR348

7. O-Acylcarnitine acylhydrolase
   H2O + O-Acylcarnitine <-> R total + L-Carnitine + H+  (cytosol)
   Genes: WP_000815468.1 or SEEE0436_RS35175

8. crotonobetainyl-CoA: carnitine CoA transferase, EC 2.8.3.21
   L-Carnitine + crotonobetainyl-CoA <-> L-Carnitinyl-CoA + crotonobetaine  (cytosol)
   Genes: SEEE0436_RS45090
   MetaNetX MNXR94174

9. Butyrobetainyl-CoA conversion to crotonobetainyl-CoA
   gamma-butyrobetainyl-CoA + NAD+ <-> crotonobetainyl-CoA + H+ + NADH  (cytosol)

10. Acylcoa Hydrolase, Cis, Cis-11, 14-Eicosadienoyl Coenzyme A
   cis,cis-11,14-eicosadienoyl-CoA + H2O -> CoA + Cis,Cis-11,14-Eicosadienoic Acid + H+  (cytosol)
   Genes: WP_000425484.1 or SEEE0436_RS41515

11. (13Z,16Z)-Docosadi-13,16-enoyl-CoA hydrolase
   (13Z,16Z)-Docosadi-13,16-enoyl-CoA + H2O <-> CoA + 13,16-Docosadienoic acid + 2 H+  (cytosol)
   Genes: WP_000425484.1 or SEEE0436_RS41515

12. fatty-acyl-ACP hydrolase, EC 3.1.2.21
   H2O + Octanoyl-ACP (n-C8:0ACP) -> acyl carrier protein + H+ + octanoate (n-C8:0)  (cytosol)
   Genes: WP_000425484.1 or SEEE0436_RS41515
   MetaNetX MNXR82687

13. Acetyl Coenzyme A Acp Transacylase, EC 2.3.1.38
   acyl carrier protein + Acetyl-CoA <-> Acetyl-ACP + CoA  (cytosol)
   Genes: SEEE0436_RS38920 and unknown gene
   MetaNetX MNXR35617

14. fatty-acyl-ACP hydrolase
   Decanoyl-ACP (n-C10:0ACP) + H2O <-> acyl carrier protein + caprate + H+  (cytosol)
   Genes: SEEE0436_RS41515 or WP_000425484.1

15. Malonyl Coenzyme A-Acp Transacylase, EC 2.3.1.85
   acyl carrier protein + Malonyl-CoA <-> CoA + Malonyl-[acyl-carrier protein]  (cytosol)
   Genes: WP_000191342.1 or SEEE0436_RS38915
   MetaNetX MNXR35619

16. (3S)-3-Hydroxyacyl-CoA:NAD+ oxidoreductase
   (S)-3-Hydroxyacyl-CoA + NAD+ <-> 3-Oxoacyl-CoA + H+ + NADH  (cytosol)
   Genes: SEEE0436_RS28085

17. Palmitoyl Coenzyme A Hydrolase, EC 3.1.2.2
   clupanodonyl CoA + H2O -> clupanodonic acid + CoA + H+  (cytosol)
   Genes: WP_000425484.1 or SEEE0436_RS41515

18. Palmitoyl Coenzyme A Hydrolase, EC 3.1.2.2
   11Z,14Z,17Z-Eicosatrienoyl Coenzyme A + H2O -> 11,14,17-Eicosatrienoic acid + CoA + H+  (cytosol)
   Genes: WP_000425484.1 or SEEE0436_RS41515

19. Palmitoyl Coenzyme A Hydrolase, EC 3.1.2.2
   adrenyl coenzyme A + H2O -> adrenic acid + CoA + H+  (cytosol)
   Genes: SEEE0436_RS41515 or WP_000425484.1

20. Palmitoyl-CoA:retinol O-acyltransferase
   O2 + Palmitoyl-CoA (n-C16:0CoA) + All-trans-Retinol -> Retinyl Palmitate + CoA + H2O  (cytosol)
   Genes: SEEE0436_RS43330 or WP_000086692.1 or WP_000582935.1

21. (5-Glutamyl)-Peptide:Amino-Acid 5-Glutamyltransferase Arachidonic Acid Metabolism, EC 3.4.19.14
   H2O + leukotriene C4(2-) <-> L-glutamate + Leukotriene D4  (cytosol)
   Genes: WP_001113059.1
   MetaNetX MNXR100134

Genes: WP_000438783.1, SEEE0436_RS35075, WP_001248128.1, SEEE0436_RS28080, WP_000665980.1, SEEE0436_RS44295, WP_000815468.1, SEEE0436_RS35175, SEEE0436_RS38920, WP_000425484.1, SEEE0436_RS41515, SEEE0436_RS45090, SEEE0436_RS28085, WP_000191342.1, SEEE0436_RS38915, SEEE0436_RS43330, WP_000086692.1, WP_000582935.1, WP_001113059.1

Subsystem: Fatty acid oxidation